trehalose biosynthesis VI in an organism or community that the file does not name
Subsystem of MAG9 (Sahak212/metabolic_models), a genome-scale metabolic model of an organism or community that the file does not name. It holds 3 reactions and 1 gene.

- ADPglucose + D-Glucose <-> ADP + TRHL in the cytosol. ADP-glucose: D-glucose 1-alpha-D-glucosyltransferase (EC 2.4.1.245), encoded by contig_507_pilon_pilon_6293_7504. KEGG R08946; MetaNetX MNXR112436.
- ADPglucose + beta-D-Glucose <-> ADP + TRHL in the cytosol. ADP-glucose: D-glucose 1-alpha-D-glucosyltransferase (EC 2.4.1.245), encoded by contig_507_pilon_pilon_6293_7504.
- ADPglucose + ALPHA-D-GLUCOSE <-> ADP + TRHL in the cytosol. ADP-glucose: D-glucose 1-alpha-D-glucosyltransferase (EC 2.4.1.245), encoded by contig_507_pilon_pilon_6293_7504.